Organism: Mus musculus
Category: Metabolic
Propagated by homology from PW023892

Description:
A triglyceride (TG, triacylglycerol, TAG, or triacylglyceride) is an ester derived from glycerol and three fatty acids. Triglycerides are the main constituents of body fat in humans and other animals, as well as vegetable fat. They are also present in the blood to enable the bidirectional transference of adipose fat and blood glucose from the liver, and are a major component of human skin oils. (Wikipedia) De novo biosynthesis of triglycerides is also known as the phosphatidic acid pathway, and it is mainly associated with the liver and adipose tissue. All membrane-localized enzymes are coloured dark green in the image. First, dihydroxyacetone phosphate (or glycerone phosphate) from glycolysis is used by the cytosolic enzyme glycerol-3-phosphate dehydrogenase [NAD(+)] to synthesize sn-glycerol 3-phosphate. Second, the mitochondrial outer membrane enzyme glycerol-3-phosphate acyltransferase esterifies an acyl-group to the sn-1 position of sn-glycerol 3-phosphate to form 1-acyl-sn-glycerol 3-phosphate (lysophosphatidic acid or LPA). The next three steps are localized to the endoplasmic reticulum membrane. The enzyme 1-acyl-sn-glycerol-3-phosphate acyltransferase converts LPA into phosphatidic acid (1,2-diacyl-sn-glycerol 3-phosphate) by esterifying an acyl-group to the sn-2 position of the glycerol backbone. Next, magnesium-dependent phosphatidate phosphatase catalyzes the conversion of phosphatidic acid into diacylglycerol. Last, the enzyme diacylglycerol O-acyltransferase synthesizes triacylglycerol from diacylglycerol and a fatty acyl-CoA.

Reactions among these elements:
1. Dihydroxyacetone phosphate + NADH => Glycerol 3-phosphate + NAD; catalyst: Glycerol-3-phosphate dehydrogenase [NAD(+)], cytoplasmic (Gpd1)
2. Meadoyl-CoA + Glycerol 3-phosphate => Coenzyme A + LysoPA(20:3(5Z,8Z,11Z)/0:0); catalyst: Glycerol-3-phosphate acyltransferase (Gpam)
3. LysoPA(20:3(5Z,8Z,11Z)/0:0) + Pentadecanoyl-CoA => Coenzyme A + PA(20:3(5Z,8Z,11Z)/15:0); catalyst: 1-Acyl-sn-glycerol-3-phosphate acyltransferase
4. PA(20:3(5Z,8Z,11Z)/15:0) + Water => DG(20:3(5Z,8Z,11Z)/15:0/0:0) + Phosphate; catalyst: Phosphatidate phosphatase
5. DG(20:3(5Z,8Z,11Z)/15:0/0:0) + Osbondoyl-CoA => TG(20:3(5Z,8Z,11Z)/15:0/22:5(4Z,7Z,10Z,13Z,16Z)) + Coenzyme A; catalyst: Diacylglycerol O-acyltransferase

Proteins:
Glycerol-3-phosphate dehydrogenase [NAD(+)], cytoplasmic (Gpd1, P13707); Glycerol-3-phosphate dehydrogenase [NAD(+)], cytoplasmic (Gpd1, Q5DTS5); Glycerol-3-phosphate acyltransferase; 1-acyl-sn-glycerol-3-phosphate acyltransferase

Genes in the diagram:
Gpam, Agpat1, Lpin1, Dgat1

Metabolites:
Coenzyme A; DG(20:3(5Z,8Z,11Z)/15:0/0:0); Dihydroxyacetone phosphate; Glycerol 3-phosphate; Hydrogen Ion; LysoPA(20:3(5Z,8Z,11Z)/0:0); Meadoyl-CoA; NAD; NADH; Osbondoyl-CoA; PA(20:3(5Z,8Z,11Z)/15:0); Pentadecanoyl-CoA; Phosphate; TG(20:3(5Z,8Z,11Z)/15:0/22:5(4Z,7Z,10Z,13Z,16Z)); Water

Pathway: De Novo Triacylglycerol Biosynthesis TG(20:3(5Z,8Z,11Z)/15:0/22:5(4Z,7Z,10Z,13Z,16Z)) (PW138122)